l_helveticus_CNRZ32 (BioSystemsUM/lab_models): Glutamate metabolism
Organism: an organism or community that the file does not name
3 reactions and 13 genes.
The model file names no subsystems; reactions are grouped by the subsystem or pathway that their identifiers have in BiGG, VMH, KEGG or MetaCyc, so a group may be only a fragment of its pathway.

1. Glutaminase (GLUNpp), EC 1.4.1.13, 1.4.7.1, 3.5.1.2
   L-Glutamine + H2O → Ammonium + L-Glutamate  (cytoplasm)
   Genes: LHE_RS12675 or LHE_RS22275 or LHE_RS15850 or LHE_RS18160 or guaA or carB or LHE_RS18165 or asnB or LHE_RS12675 or carA or purQ

2. Glutamine synthetase (GLNS), EC 6.3.1.2
   Ammonium + ATP + L-Glutamate → ADP + L-Glutamine + H+ + Phosphate  (cytoplasm)
   Genes: glnA

3. Glutamyl-tRNA(Gln) amidotransferase (GLNTRAT), EC 6.3.5.7
   ATP + L-Glutamine + L-Glutamyl-tRNA(Gln) + H2O → ADP + L-Glutaminyl-tRNA(Gln) + L-Glutamate + H+ + Phosphate  (cytoplasm)
   Genes: gatB or gatA

Genes: LHE_RS12675, LHE_RS22275, LHE_RS15850, LHE_RS18160, guaA, carB, LHE_RS18165, asnB, carA, purQ, glnA, gatB, gatA